NAD metabolism in Shewanella baltica
Subsystem of Shewanella_baltica_A7_bc53_testmultiplegenomes (TheMEMOLab/SalmonMicrobialGenomeAtlas_SMGA), a genome-scale metabolic model of Shewanella baltica. It holds 17 reactions and 20 genes.

reaction | equation | compartment | EC | gene rule | PMID
ASPO1: L-aspartate oxidase | L-aspartate + H2O + O2 → Hydrogen peroxide + Ammonium + Oxaloacetate | cytosol | 1.4.3.16, 1.4.3.2 | Shewanella_baltica_A7_bc53__testmultiplegenomes.RAST.CDS.3510 | -
ASPO5: L-aspartate oxidase | L-aspartate + Fumarate → H+ + Iminoaspartate + Succinate | cytosol | 1.5.99 | - | -
QULNS: quinolinate synthase | Dihydroxyacetone phosphate + Iminoaspartate → 2 H2O + phosphate + quinolinate(2-) | cytosol | 2.5.1.72 | Shewanella_baltica_A7_bc53__testmultiplegenomes.RAST.CDS.2600 | -
NNDPR: Nicotinate-Nucleotide Diphosphorylase (Carboxylating) | 2 H+ + 5-Phospho-alpha-D-ribose 1-diphosphate + quinolinate(2-) → CO2 + Nicotinate D-ribonucleotide + Diphosphate | cytosol | 2.4.2.19 | Shewanella_baltica_A7_bc53__testmultiplegenomes.RAST.CDS.4404 | -
NNATr: Nicotinate-Nucleotide Adenylyltransferase | ATP + H+ + Nicotinate D-ribonucleotide → Deamino-NAD+ + Diphosphate | cytosol | 2.7.7.1, 2.7.7.18 | Shewanella_baltica_A7_bc53__testmultiplegenomes.RAST.CDS.1100 or Shewanella_baltica_A7_bc53__testmultiplegenomes.RAST.CDS.1099 | -
NADS1: NAD synthase (nh3) | ATP + Deamino-NAD+ + Ammonium → AMP + H+ + NAD+ + Diphosphate | cytosol | 6.3.1.5, 6.3.5.1 | Shewanella_baltica_A7_bc53__testmultiplegenomes.RAST.CDS.2002 | -
NNDMBRT: Nicotinate-nucleotide dimethylbenzimidazole phosphoribosyltransferase | 5,6-Dimethylbenzimidazole + Nicotinate D-ribonucleotide → N1-(5-Phospho-alpha-D-ribosyl)-5,6-dimethylbenzimidazole + H+ + Nicotinate | cytosol | 2.4.2.21 | Shewanella_baltica_A7_bc53__testmultiplegenomes.RAST.CDS.3818 | -
NP1_r: nucleotide phosphatase | H+ + Nicotinate + alpha-D-Ribose 1-phosphate ⇌ Nicotinate D-ribonucleoside + phosphate | cytosol | 2.4.2.1 | Shewanella_baltica_A7_bc53__testmultiplegenomes.RAST.CDS.2905 or Shewanella_baltica_A7_bc53__testmultiplegenomes.RAST.CDS.1214 | -
NT5C: Nicotinate D-Ribonucleotide Phosphohydrolase | H2O + Nicotinate D-ribonucleotide → Nicotinate D-ribonucleoside + phosphate | cytosol | 3.1.3.-, 3.1.3.5 | Shewanella_baltica_A7_bc53__testmultiplegenomes.RAST.CDS.1323 or (Shewanella_baltica_A7_bc53__testmultiplegenomes.RAST.CDS.1951 or Shewanella_baltica_A7_bc53__testmultiplegenomes.RAST.CDS.3356 or Shewanella_baltica_A7_bc53__testmultiplegenomes.RAST.CDS.2438) or (Shewanella_baltica_A7_bc53__testmultiplegenomes.RAST.CDS.2872 or Shewanella_baltica_A7_bc53__testmultiplegenomes.RAST.CDS.2871 or Shewanella_baltica_A7_bc53__testmultiplegenomes.RAST.CDS.1323) | -
r0527: Nicotinamide-D-Ribonucleotide Amidohydrolase | H2O + NMN ⇌ Ammonium + Nicotinate D-ribonucleotide | cytosol | - | Shewanella_baltica_A7_bc53__testmultiplegenomes.RAST.CDS.4573 | -
ASPO6: L-aspartate oxidase | L-aspartate + O2 → Hydrogen peroxide + H+ + Iminoaspartate | cytosol | 1.4.3.16 | Shewanella_baltica_A7_bc53__testmultiplegenomes.RAST.CDS.3510 | -
NADK: NAD Kinase | ATP + NAD+ → ADP + H+ + NADP+ | cytosol | 2.7.1.23 | Shewanella_baltica_A7_bc53__testmultiplegenomes.RAST.CDS.1469 | -
NADK2: NAD kinase (dTTP) | dTTP + NAD+ → dTDP + H+ + NADP+ | cytosol | 2.7.1.23 | Shewanella_baltica_A7_bc53__testmultiplegenomes.RAST.CDS.1469 | -
NMNAT: nicotinamide-nucleotide adenylyltransferase | ATP + H+ + NMN → NAD+ + Diphosphate | cytosol | 2.7.7.1, 2.7.7.18 | Shewanella_baltica_A7_bc53__testmultiplegenomes.RAST.CDS.1100 or Shewanella_baltica_A7_bc53__testmultiplegenomes.RAST.CDS.1099 | -
PNP: Purine-Nucleoside Phosphorylase | phosphate + N-Ribosylnicotinamide ⇌ H+ + Nicotinamide + alpha-D-Ribose 1-phosphate | cytosol | 2.4.2, 2.4.2.1 | (Shewanella_baltica_A7_bc53__testmultiplegenomes.RAST.CDS.1214 or Shewanella_baltica_A7_bc53__testmultiplegenomes.RAST.CDS.2905) or Shewanella_baltica_A7_bc53__testmultiplegenomes.RAST.CDS.4264 | -
THD1: NAD(P) transhydrogenase (B-specific) | NAD+ + NADPH ⇌ NADH + NADP+ | cytosol | - | Shewanella_baltica_A7_bc53__testmultiplegenomes.RAST.CDS.3892 or Shewanella_baltica_A7_bc53__testmultiplegenomes.RAST.CDS.3892 or Shewanella_baltica_A7_bc53__testmultiplegenomes.RAST.CDS.3893 | -
THD2: NAD(P) transhydrogenase | 2 H+ [extracellular space] + NADH [cytosol] + NADP+ [cytosol] → 2 H+ [cytosol] + NAD+ [cytosol] + NADPH [cytosol] | several | 1.6.1.1 | Shewanella_baltica_A7_bc53__testmultiplegenomes.RAST.CDS.3892 or Shewanella_baltica_A7_bc53__testmultiplegenomes.RAST.CDS.3893 or Shewanella_baltica_A7_bc53__testmultiplegenomes.RAST.CDS.3892 | -

Genes: Shewanella_baltica_A7_bc53__testmultiplegenomes.RAST.CDS.3510, Shewanella_baltica_A7_bc53__testmultiplegenomes.RAST.CDS.1469, Shewanella_baltica_A7_bc53__testmultiplegenomes.RAST.CDS.2002, Shewanella_baltica_A7_bc53__testmultiplegenomes.RAST.CDS.1100, Shewanella_baltica_A7_bc53__testmultiplegenomes.RAST.CDS.1099, Shewanella_baltica_A7_bc53__testmultiplegenomes.RAST.CDS.3818, Shewanella_baltica_A7_bc53__testmultiplegenomes.RAST.CDS.4404, Shewanella_baltica_A7_bc53__testmultiplegenomes.RAST.CDS.2905, Shewanella_baltica_A7_bc53__testmultiplegenomes.RAST.CDS.1214, Shewanella_baltica_A7_bc53__testmultiplegenomes.RAST.CDS.1323, Shewanella_baltica_A7_bc53__testmultiplegenomes.RAST.CDS.1951, Shewanella_baltica_A7_bc53__testmultiplegenomes.RAST.CDS.3356, Shewanella_baltica_A7_bc53__testmultiplegenomes.RAST.CDS.2438, Shewanella_baltica_A7_bc53__testmultiplegenomes.RAST.CDS.2872, Shewanella_baltica_A7_bc53__testmultiplegenomes.RAST.CDS.2871, Shewanella_baltica_A7_bc53__testmultiplegenomes.RAST.CDS.4264, Shewanella_baltica_A7_bc53__testmultiplegenomes.RAST.CDS.2600, Shewanella_baltica_A7_bc53__testmultiplegenomes.RAST.CDS.3892, Shewanella_baltica_A7_bc53__testmultiplegenomes.RAST.CDS.3893, Shewanella_baltica_A7_bc53__testmultiplegenomes.RAST.CDS.4573